One subsystem of 1163740.3 (emmamglass/PATHGENN), a genome-scale metabolic model of Helicobacter pylori Shi112: 5 reactions and 4 genes.
The model file names no subsystems; reactions are grouped by the subsystem or pathway that their identifiers have in BiGG, VMH, KEGG or MetaCyc, so a group may be only a fragment of its pathway.
The model names genes by KEGG entries, such as hhp:HPSH112_05655. These are probably homologs, not this organism's own genes.

1. 10-Formyltetrahydrofolate:L-methionyl-tRNA N-formyltransferase, EC 2.1.2.9
   L-Methionyl-tRNA + 10-Formyltetrahydrofolate <=> N-Formylmethionyl-tRNA + H+ + Tetrahydrofolate  (cytosol)
   Genes: hhp:HPSH112_05655 or exm:U719_10860

2. 5,6,7,8-Tetrahydrofolate:Nadp+ Oxidoreductase, EC 1.5.1.3
   2 NADPH + 2 H+ + Folate <=> 2 NADP + Tetrahydrofolate  (cytosol)

3. Methenyltetrahydrofolate Cyclohydrolase, EC 3.5.4.9
   H+ + 10-Formyltetrahydrofolate <=> 5-10-Methenyltetrahydrofolate + H2O  (cytosol)
   Genes: hhp:HPSH112_04145

4. Methylenetetrahydrofolate Dehydrogenase (Nadp+), EC 1.5.1.5
   NADPH + 5-10-Methenyltetrahydrofolate <=> NADP + 5-10-Methylenetetrahydrofolate  (cytosol)
   Genes: hhp:HPSH112_04145

5. 5-Formyltetrahydrofolate Cyclo-Ligase, EC 6.3.3.2
   ATP + 5-Formyltetrahydrofolate => ADP + Phosphate + 5-10-Methenyltetrahydrofolate  (cytosol)
   Genes: hhp:HPSH112_03185

Subsystem: One carbon pool by folate